Organism: Rattus norvegicus
Category: Metabolic

Summary:
A triglyceride (TG, triacylglycerol, TAG, or triacylglyceride) is an ester derived from glycerol and three fatty acids. Triglycerides are the main constituents of body fat in humans and other animals, as well as vegetable fat. They are also present in the blood to enable the bidirectional transference of adipose fat and blood glucose from the liver, and are a major component of human skin oils (Wikipedia). De novo biosynthesis of triglycerides is also known as the phosphatidic acid pathway, and it is mainly associated with the liver and adipose tissue. All membrane-localized enzymes are coloured dark green in the image. First, dihydroxyacetone phosphate (or glycerone phosphate) from glycolysis is used by the cytosolic enzyme glycerol-3-phosphate dehydrogenase [NAD(+)] to synthesize sn-glycerol 3-phosphate. Second, the mitochondrial outer membrane enzyme glycerol-3-phosphate acyltransferase esterifies an acyl-group to the sn-1 position of sn-glycerol 3-phosphate to form 1-acyl-sn-glycerol 3-phosphate (lysophosphatidic acid or LPA). The next three steps are localized to the endoplasmic reticulum membrane. The enzyme 1-acyl-sn-glycerol-3-phosphate acyltransferase converts LPA into phosphatidic acid (1,2-diacyl-sn-glycerol 3-phosphate) by esterifying an acyl-group to the sn-2 position of the glycerol backbone. Next, magnesium-dependent phosphatidate phosphatase catalyzes the conversion of phosphatidic acid into diacylglycerol. Last, the enzyme diacylglycerol O-acyltransferase synthesizes triacylglycerol from diacylglycerol and a fatty acyl-CoA.

Proteins:
Glycerol-3-phosphate dehydrogenase [NAD(+)] (Gpd1l, D3ZAP9); Glycerol-3-phosphate acyltransferase 2, mitochondrial (Gpat2, D3ZI76); 1-acylglycerol-3-phosphate O-acyltransferase 1; Lipin 2; Diacylglycerol O-acyltransferase 1 (Dgat1, Q9ERM3)

Metabolites:
Anteisopentadecanoyl-CoA; Coenzyme A; DG(10:0/13:0/0:0); Decanoyl-CoA; Dihydroxyacetone phosphate; Glycerol 3-phosphate; Hydrogen Ion; LPA(10:0/0:0); NAD; NADH; PA(10:0/13:0); Phosphate; TG(10:0/13:0/a-15:0); Tridecanoyl-CoA; Water

Steps:
1. NADH + Dihydroxyacetone phosphate + Hydrogen Ion => NAD + Glycerol 3-phosphate; catalyst: Glycerol-3-phosphate dehydrogenase [NAD(+)], cytoplasmic (Gpd1l)
2. Decanoyl-CoA + Glycerol 3-phosphate => Coenzyme A + LPA(10:0/0:0); catalyst: Glycerol-3-phosphate acyltransferase 2, mitochondrial (Gpat2)
3. Transport: LPA(10:0/0:0) [Mitochondrial Outer Membrane] => LPA(10:0/0:0) [Endoplasmic Reticulum Membrane]
4. Tridecanoyl-CoA + LPA(10:0/0:0) => Coenzyme A + PA(10:0/13:0); catalyst: 1-acylglycerol-3-phosphate O-acyltransferase 1
5. Water + PA(10:0/13:0) => DG(10:0/13:0/0:0) + Phosphate; catalyst: Lipin 2
6. DG(10:0/13:0/0:0) + Anteisopentadecanoyl-CoA => Coenzyme A + TG(10:0/13:0/a-15:0); catalyst: Diacylglycerol O-acyltransferase (Dgat1)

Linked pathways:
Glycolysis via Dihydroxyacetone phosphate

Pathway: De Novo Triacylglycerol Biosynthesis TG(10:0/13:0/a-15:0) (SMP0104879, PW105920)